One subsystem of bg11-EX_photon_e127.48-EX_fe2_e6.61eminus05-EX_fe3_e6.02eminus05-wt_28h_mv_30Context_Model (extrevaro/e-merlin), a genome-scale metabolic model of an organism or community that the file does not name: 18 reactions and 19 genes.
The model file names no subsystems; reactions are grouped by the subsystem or pathway that their identifiers have in BiGG, VMH, KEGG or MetaCyc, so a group may be only a fragment of its pathway.

- L-Aspartate + Carbamoyl phosphate → H+ + Phosphate + N-Carbamoyl-L-aspartate in the cytosol. Aspartate carbamoyltransferase (EC 2.1.3.2), encoded by SGL_RS10555.
- H2O + (S)-Dihydroorotate ⇌ H+ + N-Carbamoyl-L-aspartate in the cytosol. Dihydroorotase (EC 3.5.2.3), encoded by SGL_RS03805 or SGL_RS12080.
- L-Aspartate + IMP C10H11N4O8P + GTP C10H12N5O14P3 → 2 H+ + N6-(1,2-Dicarboxyethyl)-AMP + GDP C10H12N5O11P2 + Phosphate in the cytosol. Adenylosuccinate synthase (EC 6.3.4.4), encoded by SGL_RS05700.
- N6-(1,2-Dicarboxyethyl)-AMP ⇌ Fumarate + AMP C10H12N5O7P in the cytosol. Adenylsuccinate lyase (EC 4.3.2.2), encoded by SGL_RS11780.
- (S)-2-[5-Amino-1-(5-phospho-D-ribosyl)imidazole-4-carboxamido]succinate ⇌ 5-Amino-1-(5-Phospho-D-ribosyl)imidazole-4-carboxamide + Fumarate in the cytosol. Adenylosuccinate lyase (EC 4.3.2.2), encoded by SGL_RS11780.
- 5-Amino-1-(5-Phospho-D-ribosyl)imidazole-4-carboxamide + 10-Formyltetrahydrofolate ⇌ 5-Formamido-1-(5-phospho-D-ribosyl)imidazole-4-carboxamide + 5,6,7,8-Tetrahydrofolate in the cytosol. Phosphoribosylaminoimidazolecarboxamide formyltransferase (EC 2.1.2.3), encoded by SGL_RS18300.
- H2O + IMP C10H11N4O8P ⇌ 5-Formamido-1-(5-phospho-D-ribosyl)imidazole-4-carboxamide in the cytosol. IMP cyclohydrolase (EC 2.1.2.3, 3.5.4.10), encoded by SGL_RS18300.
- 10-Formyltetrahydrofolate + N1-(5-Phospho-D-ribosyl)glycinamide ⇌ H+ + 5,6,7,8-Tetrahydrofolate + N2-Formyl-N1-(5-phospho-D-ribosyl)glycinamide in the cytosol. Phosphoribosylglycinamide formyltransferase (EC 2.1.2.2), encoded by SGL_RS14055.
- H2O + ATP C10H12N5O13P3 + L-Glutamine + N2-Formyl-N1-(5-phospho-D-ribosyl)glycinamide → ADP C10H12N5O10P2 + H+ + Phosphate + L-Glutamate + 2-(Formamido)-N1-(5-phospho-D-ribosyl)acetamidine in the cytosol. Phosphoribosylformylglycinamidine synthase (EC 6.3.5.3), encoded by SGL_RS02220 and SGL_RS15525 and SGL_RS15530.
- ATP C10H12N5O13P3 + 2-(Formamido)-N1-(5-phospho-D-ribosyl)acetamidine → ADP C10H12N5O10P2 + 2 H+ + Phosphate + 5-amino-1-(5-phospho-D-ribosyl)imidazole in the cytosol. Phosphoribosylaminoimidazole synthase (EC 6.3.3.1), encoded by SGL_RS15145.
- H2O + IMP C10H11N4O8P + NAD+ → H+ + NADH + Xanthosine 5'-phosphate in the cytosol. IMP dehydrogenase (EC 1.1.1.205), encoded by SGL_RS08785.
- ATP C10H12N5O13P3 + Ammonium + Xanthosine 5'-phosphate → GMP C10H12N5O8P + 2 H+ + Diphosphate + AMP C10H12N5O7P in the cytosol. GMP synthase (EC 6.3.5.2), encoded by SGL_RS13520.
- O2 + (S)-Dihydroorotate ⇌ Orotate C5H3N2O4 + Hydrogen peroxide in the cytosol. Dihydoorotic acid dehydrogenase  irreversible (EC 1.3.99.11), encoded by SGL_RS17005.
- Diphosphate + Orotidine 5'-phosphate ⇌ 5-Phospho-alpha-D-ribose 1-diphosphate + Orotate C5H3N2O4 in the cytosol. Orotate phosphoribosyltransferase (EC 2.4.2.10), encoded by SGL_RS12840.
- H2O + 5-Phospho-alpha-D-ribose 1-diphosphate + L-Glutamine → Diphosphate + L-Glutamate + 5-Phospho-beta-D-ribosylamine in the cytosol. Glutamine phosphoribosyldiphosphate amidotransferase (EC 2.4.2.14), encoded by SGL_RS13120.
- ATP C10H12N5O13P3 + Glycine + 5-Phospho-beta-D-ribosylamine → ADP C10H12N5O10P2 + H+ + Phosphate + N1-(5-Phospho-D-ribosyl)glycinamide in the cytosol. Phosphoribosylglycinamide synthase (EC 6.3.4.13), encoded by SGL_RS10950.
- H+ + Orotidine 5'-phosphate → CO2 + UMP C9H11N2O9P in the cytosol. Orotidine-5'-phosphate decarboxylase (EC 4.1.1.23), encoded by SGL_RS08270.
- ATP C10H12N5O13P3 + L-Aspartate + 5-amino-1-(5-phospho-D-ribosyl)imidazole-4-carboxylate ⇌ ADP C10H12N5O10P2 + H+ + (S)-2-[5-Amino-1-(5-phospho-D-ribosyl)imidazole-4-carboxamido]succinate + Phosphate in the cytosol. Phosphoribosylaminoimidazolesuccinocarboxamide synthase (EC 6.3.2.6), encoded by SGL_RS06690.

Genes: SGL_RS10555, SGL_RS11780, SGL_RS05700, SGL_RS18300, SGL_RS13120, SGL_RS13520, SGL_RS14055, SGL_RS08785, SGL_RS17005, SGL_RS03805, SGL_RS12080, SGL_RS08270, SGL_RS12840, SGL_RS10950, SGL_RS15145, SGL_RS06690, SGL_RS02220, SGL_RS15525, SGL_RS15530

Subsystem: Purine and Pyrimidine Biosynthesis